A KEGG organism pathway
Organism: Alkalihalobacillus sp. AL-G (Prokaryotes > Bacteria > Bacilli > Alkalihalobacillus)
Genes are placed on KEGG's reference pathway by orthology. The organism may not use every step.
Only part of this genome's gene assignments is listed here.

Reactions:
L-Tryptophan => L-Formylkynurenine. L-Tryptophan + Oxygen <=> L-Formylkynurenine (R00678, EC 1.13.11.11). Catalysed by tryptophan 2,3-dioxygenase: kynA (MOJ78_16335).
L-Formylkynurenine => L-Kynurenine. L-Formylkynurenine + H2O <=> Formate + L-Kynurenine (R01959, EC 3.5.1.9). Catalysed by arylformamidase: kynB (MOJ78_19325).
3-Hydroxy-L-kynurenine => 3-Hydroxyanthranilate. 3-Hydroxy-L-kynurenine + H2O <=> 3-Hydroxyanthranilate + L-Alanine (R02668, EC 3.7.1.3). Catalysed by kynureninase: kynU (MOJ78_16340).
3-Hydroxyanthranilate => Cinnavalininate. 2 3-Hydroxyanthranilate + 4 Oxygen <=> Cinnavalininate + 2 Superoxide + 2 Hydrogen peroxide + 2 H+ (R02670, EC 1.11.1.6). Catalysed by catalase: katA (MOJ78_17530).
Indole-3-acetaldehyde => Indole-3-acetate. Indole-3-acetaldehyde + NAD+ + H2O <=> Indole-3-acetate + NADH + H+ (R02678, EC 1.2.1.3). Catalysed by aldehyde dehydrogenase (NAD+): MOJ78_03930, MOJ78_04330.
(Indol-3-yl)acetamide => Indole-3-acetate. (Indol-3-yl)acetamide + H2O <=> Indole-3-acetate + Ammonia (R03096, EC 3.5.1.4). Catalysed by amidase: MOJ78_18440, MOJ78_19930.
L-Formylkynurenine => Formylanthranilate. L-Formylkynurenine + H2O <=> Formylanthranilate + L-Alanine (R03936, EC 3.7.1.3). Catalysed by kynureninase: kynU.
Formylanthranilate => Anthranilate. Formylanthranilate + H2O <=> Formate + Anthranilate (R00988, EC 3.5.1.9). Catalysed by arylformamidase: kynB.
L-Kynurenine => Anthranilate. L-Kynurenine + H2O <=> Anthranilate + L-Alanine (R00987, EC 3.7.1.3). Catalysed by kynureninase: kynU.
3-Hydroxykynurenamine => 4,8-Dihydroxyquinoline. 3-Hydroxykynurenamine + Oxygen <=> 4,8-Dihydroxyquinoline + Ammonia + Hydrogen peroxide (R04907, EC 1.4.3.4). Catalysed by monoamine oxidase: MOJ78_06630.
2-Oxoadipate => Glutaryl-CoA. 2-Oxoadipate + CoA + NAD+ <=> Glutaryl-CoA + CO2 + NADH + H+ (R01933, EC 1.2.1.-). Catalysed by dihydrolipoyl dehydrogenase: lpdA (MOJ78_04420), lpdA (MOJ78_09010), lpdA (MOJ78_13120); 2-oxoglutarate dehydrogenase E2 component (dihydrolipoamide succinyltransferase): odhB (MOJ78_11710).
Acetoacetyl-CoA => Acetyl-CoA. 2 Acetyl-CoA <=> CoA + Acetoacetyl-CoA (R00238, EC 2.3.1.9). Catalysed by acetyl-CoA C-acetyltransferase: MOJ78_12795, MOJ78_19750.
5-Hydroxy-N-formylkynurenine => 5-Hydroxykynurenine. 5-Hydroxy-N-formylkynurenine + H2O <=> 5-Hydroxykynurenine + Formate (R04911, EC 3.5.1.9). Catalysed by arylformamidase: kynB.
5-Hydroxykynurenamine => 4,6-Dihydroxyquinoline. 5-Hydroxykynurenamine + H2O + Oxygen <=> 4,6-Dihydroxyquinoline + Ammonia + Hydrogen peroxide + H2O (R04908, EC 1.4.3.4). Catalysed by monoamine oxidase: MOJ78_06630.
Serotonin => 5-Hydroxyindoleacetaldehyde. Serotonin + H2O + Oxygen <=> 5-Hydroxyindoleacetaldehyde + Ammonia + Hydrogen peroxide (R02908, EC 1.4.3.4). Catalysed by monoamine oxidase: MOJ78_06630.
5-Hydroxyindoleacetaldehyde => 5-Hydroxyindoleacetate. 5-Hydroxyindoleacetaldehyde + NAD+ + H2O <=> 5-Hydroxyindoleacetate + H+ + NADH (R04903, EC 1.2.1.3). Catalysed by aldehyde dehydrogenase (NAD+): MOJ78_03930, MOJ78_04330.
Tryptamine => Indole-3-acetaldehyde. Tryptamine + H2O + Oxygen <=> Indole-3-acetaldehyde + Ammonia + Hydrogen peroxide (R02173, EC 1.4.3.4). Catalysed by monoamine oxidase: MOJ78_06630.

This pathway is Tryptophan metabolism - Alkalihalobacillus sp. AL-G.
KEGG pathway alkg00380
Class: Metabolism > Amino acid metabolism
